Monoterpenoid biosynthesis in Enterococcus mundtii
Subsystem of 53346.53 (emmamglass/PATHGENN), a genome-scale metabolic model of Enterococcus mundtii. It holds 4 reactions and 1 gene.
The model file names no subsystems; reactions are grouped by the subsystem or pathway that their identifiers have in BiGG, VMH, KEGG or MetaCyc, so a group may be only a fragment of its pathway.

reaction | equation | compartment | EC | gene rule | PMID
rxn01786_c: (-)-Limonene,NADPH:oxygen oxidoreductase (6-hydroxylating) | NADPH + O2 + Limonene + H+ → (-)-trans-Carveol + NADP + H2O | cytosol | 1.14.13.48 | ag:AAC25032 | -
rxn19263_c: Carveol Dehydrogenase | NADP + (-)-trans-Carveol ⇌ Carvol + NADPH + H+ | cytosol | 1.1.1.243 | ag:AAC25032 | -
rxn01788_c: (-)-Limonene,NADPH:oxygen oxidoreductase (7-hydroxylating) | NADPH + O2 + H+ + Limonene → Perillyl alcohol + H2O + NADP | cytosol | 1.14.13.49 | ag:AAC25032 | -
rxn01467_c: Geranyl-Diphosphate Diphosphate-Lyase [Cyclizing, (-)-Endo-Fenchol-Forming] | H2O + Geranyldiphosphate ⇌ Fenchyl alcohol + PPi + H+ | cytosol | 4.2.3.10 | - | -